53436.3 (emmamglass/PATHGENN): genome-scale metabolic model of Treponema pallidum subsp. endemicum
File 53436.3.sbml in the GitHub repository emmamglass/PATHGENN.

The model has 512 reactions, 557 metabolites and 244 genes. Metabolites by compartment: cytosol 517, extracellular 40.
The model file names no subsystems; reactions are grouped by the subsystem or pathway that their identifiers have in BiGG, VMH, KEGG or MetaCyc, so a group may be only a fragment of its pathway.

Subsystems (reactions, genes):
- Purine metabolism: 56, 39
- Reactions with no subsystem: 56, 32
- Pyrimidine metabolism: 53, 26
- Exchange and demand reactions: 50, 0
- Transport: 36, 0
- Glycolysis / Gluconeogenesis: 18, 15
- Arginine and proline metabolism: 13, 7
- Nicotinate and nicotinamide metabolism: 12, 12
- Pentose phosphate pathway: 11, 11
- Glycerophospholipid metabolism: 11, 7
- Cysteine and methionine metabolism: 10, 6
- Terpenoid backbone biosynthesis: 9, 11
- Alanine, aspartate and glutamate metabolism: 8, 9
- Pantothenate and CoA biosynthesis: 8, 5
- Fructose and mannose metabolism: 7, 7
- Amino sugar and nucleotide sugar metabolism: 7, 6
- Thiamine metabolism: 6, 3
- Peptidoglycan biosynthesis: 6, 8
- Porphyrin and chlorophyll metabolism: 5, 8
- Galactose metabolism: 5, 2
- Folate biosynthesis: 5, 3
- One carbon pool by folate: 5, 4
- Aminobenzoate degradation: 4, 2
- Drug metabolism - other enzymes: 4, 4
- Glycine, serine and threonine metabolism: 4, 5
- Selenocompound metabolism: 4, 8
- Pyruvate metabolism: 4, 5
- Ubiquinone and other terpenoid-quinone biosynthesis: 4, 3
- Phenylalanine metabolism: 4, 6
- Steroid biosynthesis: 4, 1
- Starch and sucrose metabolism: 3, 3
- Riboflavin metabolism: 3, 3
- Phenylalanine, tyrosine and tryptophan biosynthesis: 3, 1
- Glyoxylate and dicarboxylate metabolism: 3, 3
- Methane metabolism: 3, 4
- D-Glutamine and D-glutamate metabolism: 3, 3
- Sulfur metabolism: 3, 2
- Vitamin B6 metabolism: 3, 1
- Propanoate metabolism: 2, 2
- Taurine and hypotaurine metabolism: 2, 2
- Biotin metabolism: 2, 2
- Pentose and glucuronate interconversions: 2, 1
- Nitrogen metabolism: 2, 3
- Chloroalkane and chloroalkene degradation: 2, 2
- Biosynthesis of ansamycins: 2, 2
- Carbon fixation in photosynthetic organisms: 2, 2
- D-Alanine metabolism: 2, 3
- Citrate cycle (TCA cycle): 2, 2
- Aminoacyl-tRNA biosynthesis: 2, 3
- Lysine biosynthesis: 2, 5
- Naphthalene degradation: 2, 1
- Tyrosine metabolism: 2, 1
- molybdenum cofactor biosynthesis: 1, 2
- Biosynthesis of vancomycin group antibiotics: 1, 1
- Sphingolipid metabolism: 1, 1
- Steroid hormone biosynthesis: 1, 1
- Histidine metabolism: 1, 1
- Lipopolysaccharide biosynthesis: 1, 1
- Streptomycin biosynthesis: 1, 1
- Fatty acid biosynthesis: 1, 2
- Styrene degradation: 1, 1
- Tryptophan metabolism: 1, 1
- Fatty Acid Degradation: 1, 1
- Butanoate metabolism: 1, 1
- pyruvate fermentation to acetate and lactate I: 1, 1
- Lysine degradation: 1, 1
- glycerol degradation V: 1, 1
- Carbon fixation pathways in prokaryotes: 1, 1
- enterobacterial common antigen biosynthesis: 1, 1
- beta-Alanine metabolism: 1, 1
- Limonene and pinene degradation: 1, 1
- Caprolactam degradation: 1, 1
- mixed acid fermentation: 1, 0
- iron reduction and absorption: 1, 0
- C4 photosynthetic carbon assimilation cycle, NAD-ME type: 1, 0
- superpathway of phospholipid biosynthesis I (bacteria): 1, 0
- coenzyme B/coenzyme M regeneration IV (H2-dependent): 1, 0
- assimilatory sulfate reduction II: 1, 0
- long-chain fatty acid activation: 1, 0
- anaerobic aromatic compound degradation (Thauera aromatica): 1, 0
- 4-coumarate degradation (anaerobic): 1, 0
- L-proline biosynthesis II (from arginine): 1, 0
- superpathway of purine nucleotides de novo biosynthesis II: 1, 0

Biomass reaction Biomass Reaction: 0.4 Protein biosynthesis + 0.15 RNA transcription + 0.05 DNA replication + 0.05 Lipid + 0.2 Cofactor Pool + 20 H2O + 20 ATP => Biomass + 20 ADP + 20 Phosphate